Ribosome - Streptococcus pyogenes MGAS10270 (serotype M2)
KEGG pathway sph03010
Organism: Streptococcus pyogenes MGAS10270 (serotype M2) (Prokaryotes > Bacteria > Bacilli > Streptococcus)
Derived from the reference map by orthology, which does not show that the pathway is active here.
Class: Genetic Information Processing > Translation

Genes
  MGAS10270_Spy0774: SSU ribosomal protein S1P [K02945]
  rpsB (MGAS10270_Spy1847): SSU ribosomal protein S2P [K02967]
  rpsC (MGAS10270_Spy0052): SSU ribosomal protein S3P [K02982]
  rpsD (MGAS10270_Spy1952): SSU ribosomal protein S4P [K02986]
  rpsE (MGAS10270_Spy0063): SSU ribosomal protein S5P [K02988]
  rpsF (MGAS10270_Spy1622): SSU ribosomal protein S6P [K02990]
  rpsG (MGAS10270_Spy0231): SSU ribosomal protein S7P [K02992]
  rpsH (MGAS10270_Spy0060): SSU ribosomal protein S8P [K02994]
  rpsI (MGAS10270_Spy1714): SSU ribosomal protein S9P [K02996]
  rpsJ (MGAS10270_Spy0045): SSU ribosomal protein S10P [K02946]
  rpsK (MGAS10270_Spy0072): SSU ribosomal protein S11P [K02948]
  rpsL (MGAS10270_Spy0230): SSU ribosomal protein S12P [K02950]
  rpsM (MGAS10270_Spy0071): SSU ribosomal protein S13P [K02952]
  rpsN (MGAS10270_Spy0059): SSU ribosomal protein S14P [K02954]
  rpsN2 (MGAS10270_Spy1661): SSU ribosomal protein S14P [K02954]
  MGAS10270_Spy1734: SSU ribosomal protein S15P [K02956]
  rpsP (MGAS10270_Spy0707): SSU ribosomal protein S16P [K02959]
  rpsQ (MGAS10270_Spy0055): SSU ribosomal protein S17P [K02961]
  rpsR (MGAS10270_Spy1620): SSU ribosomal protein S18P [K02963]
  rpsS (MGAS10270_Spy0050): SSU ribosomal protein S19P [K02965]
  rpsT (MGAS10270_Spy1060): SSU ribosomal protein S20P [K02968]
  MGAS10270_Spy0652: SSU ribosomal protein S21P [K02970]
  rplA (MGAS10270_Spy0379): LSU ribosomal protein L1P [K02863]
  rplB (MGAS10270_Spy0049): LSU ribosomal protein L2P [K02886]
  rplC (MGAS10270_Spy0046): LSU ribosomal protein L3P [K02906]
  rplD (MGAS10270_Spy0047): LSU ribosomal protein L1E (L4P) [K02926]
  rplE (MGAS10270_Spy0058): LSU ribosomal protein L5P [K02931]
  rplF (MGAS10270_Spy0061): LSU ribosomal protein L6P [K02933]
  rplL (MGAS10270_Spy0909): LSU ribosomal protein L12P (L7/L12) [K02935]
  rplI (MGAS10270_Spy1955): LSU ribosomal protein L9P [K02939]
  rplJ (MGAS10270_Spy0908): LSU ribosomal protein L10P [K02864]
  rplK (MGAS10270_Spy0378): LSU ribosomal protein L11P [K02867]
  rplM (MGAS10270_Spy1715): LSU ribosomal protein L13P [K02871]
  rplN (MGAS10270_Spy0056): LSU ribosomal protein L14P [K02874]
  rplO (MGAS10270_Spy0065): LSU ribosomal protein L15P [K02876]
  rplP (MGAS10270_Spy0053): LSU ribosomal protein L16P [K02878]
  rplQ (MGAS10270_Spy0074): LSU ribosomal protein L17P [K02879]
  rplR (MGAS10270_Spy0062): LSU ribosomal protein L18P [K02881]
  rplS (MGAS10270_Spy0608): LSU ribosomal protein L19P [K02884]
  rplT (MGAS10270_Spy0676): LSU ribosomal protein L20P [K02887]
  rplU (MGAS10270_Spy0689): LSU ribosomal protein L21P [K02888]
  rplV (MGAS10270_Spy0051): LSU ribosomal protein L22P [K02890]
  rplW (MGAS10270_Spy0048): LSU ribosomal protein L23P [K02892]
  rplX (MGAS10270_Spy0057): LSU ribosomal protein L24P [K02895]
  rpmA (MGAS10270_Spy0691): LSU ribosomal protein L27P [K02899]
  rpmB (MGAS10270_Spy1675): LSU ribosomal protein L28P [K02902]
  rpmC (MGAS10270_Spy0054): LSU ribosomal protein L29P [K02904]
  rpmD (MGAS10270_Spy0064): LSU ribosomal protein L30P [K02907]
  rpmE (MGAS10270_Spy0603): LSU ribosomal protein L31P [K02909]
  rpmF (MGAS10270_Spy1907): LSU ribosomal protein L32P [K02911]
  MGAS10270_Spy0413: LSU ribosomal protein L33P [K02913]
  MGAS10270_Spy1821: LSU ribosomal protein L33P [K02913]
  rpmG (MGAS10270_Spy1908): LSU ribosomal protein L33P [K02913]
  rpmH (MGAS10270_Spy0210): LSU ribosomal protein L34P [K02914]
  rpl36 (MGAS10270_Spy0675): LSU ribosomal protein L35P [K02916]
  rpmJ (MGAS10270_Spy0070): LSU ribosomal protein L36P [K02919]
  MGAS10270SpyR2252: 16S small subunit ribosomal RNA [K01977]
  MGAS10270SpyR2232: 16S small subunit ribosomal RNA [K01977]
  MGAS10270SpyR2267: 16S small subunit ribosomal RNA [K01977]
  MGAS10270SpyR2295: 16S small subunit ribosomal RNA [K01977]
  MGAS10270SpyR2287: 16S small subunit ribosomal RNA [K01977]
  MGAS10270SpyR2220: 16S small subunit ribosomal RNA [K01977]
  MGAS10270SpyR2221: 23S large subunit ribosomal RNA [K01980]
  MGAS10270SpyR2253: 23S large subunit ribosomal RNA [K01980]
  MGAS10270SpyR2268: 23S large subunit ribosomal RNA [K01980]
  MGAS10270SpyR2233: 23S large subunit ribosomal RNA [K01980]
  MGAS10270SpyR2285: 23S large subunit ribosomal RNA [K01980]
  MGAS10270SpyR2293: 23S large subunit ribosomal RNA [K01980]
  MGAS10270SpyR2222: 5S RNA [K01985]
  MGAS10270SpyR2254: 5S RNA [K01985]
  MGAS10270SpyR2269: 5S RNA [K01985]
  MGAS10270SpyR2234: 5S RNA [K01985]
  MGAS10270SpyR2284: 5S RNA [K01985]
  MGAS10270SpyR2292: 5S RNA [K01985]
